O-Antigen nucleotide sugar biosynthesis - Geminocystis sp. NIES-3709
KEGG pathway gen00541
Organism: Geminocystis sp. NIES-3709 (Prokaryotes > Bacteria > Cyanobacteriota > Geminocystis)
Genes are placed on KEGG's reference pathway by orthology. The organism may not use every step.
Class: Metabolism > Glycan biosynthesis and metabolism

dTDP-L-Rha biosynthesis, Glc-1P => dTDP-L-Rha (module M00793, complete in this genome):
(1) D-Glucose 1-phosphate => dTDP-glucose. dTTP + D-Glucose 1-phosphate <=> Diphosphate + dTDP-glucose (R02328, EC 2.7.7.24). Catalysed by glucose-1-phosphate thymidylyltransferase: GM3709_475.
(2) dTDP-glucose => dTDP-4-oxo-6-deoxy-D-glucose. dTDP-glucose <=> dTDP-4-oxo-6-deoxy-D-glucose + H2O (R06513, EC 4.2.1.46). Catalysed by dTDP-glucose 4,6-dehydratase: GM3709_1238.
(3) dTDP-4-oxo-6-deoxy-D-glucose <=> dTDP-4-dehydro-beta-L-rhamnose (R06514, EC 5.1.3.13). Catalysed by dTDP-4-dehydrorhamnose 3,5-epimerase: GM3709_2975, GM3709_402.
(4) dTDP-4-dehydro-beta-L-rhamnose => dTDP-L-rhamnose. dTDP-L-rhamnose + NADP+ <=> dTDP-4-dehydro-beta-L-rhamnose + NADPH + H+ (R02777, EC 1.1.1.133). Catalysed by dTDP-4-dehydrorhamnose reductase: GM3709_1656, GM3709_323.

GDP-D-Rha4N biosynthesis, Fru-6P => GDP-D-Rha4N (module M01006, complete in this genome):
(1) D-Fructose 6-phosphate => D-Mannose 6-phosphate. D-Mannose 6-phosphate <=> D-Fructose 6-phosphate (R00772, EC 5.3.1.8). Catalysed by mannose-6-phosphate isomerase: GM3709_2986, GM3709_2625.
(2) D-Mannose 6-phosphate <=> D-Mannose 1-phosphate (R01818, EC 5.4.2.8). Catalysed by mannose-1-phosphate guanylyltransferase / phosphomannomutase: GM3709_205.
(3) D-Mannose 1-phosphate <=> GDP-mannose. GTP + D-Mannose 1-phosphate <=> Diphosphate + GDP-mannose (R00885, EC 2.7.7.13). Catalysed by mannose-1-phosphate guanylyltransferase: GM3709_432.
(4) GDP-mannose => GDP-4-dehydro-6-deoxy-D-mannose. GDP-mannose <=> GDP-4-dehydro-6-deoxy-D-mannose + H2O (R00888, EC 4.2.1.47). Catalysed by GDPmannose 4,6-dehydratase: GM3709_113.
(5) GDP-4-dehydro-6-deoxy-D-mannose => GDP-4-amino-4,6-dideoxy-alpha-D-mannose. GDP-4-amino-4,6-dideoxy-alpha-D-mannose + 2-Oxoglutarate <=> GDP-4-dehydro-6-deoxy-D-mannose + L-Glutamate (R10460, EC 2.6.1.102). Catalysed by perosamine synthetase: GM3709_2430.

CDP-Tyv biosynthesis, Glc-1P => CDP-Par => CDP-Tyv (module M01029, partly present):
(1) D-Glucose 1-phosphate <=> CDP-glucose. CTP + D-Glucose 1-phosphate <=> Diphosphate + CDP-glucose (R00956, EC 2.7.7.33). Catalysed by glucose-1-phosphate cytidylyltransferase: GM3709_405.
(2) CDP-glucose => CDP-4-dehydro-6-deoxy-D-glucose. CDP-glucose <=> CDP-4-dehydro-6-deoxy-D-glucose + H2O (R02426, EC 4.2.1.45). Catalysed by CDP-glucose 4,6-dehydratase: GM3709_404.
(3) CDP-4-dehydro-6-deoxy-D-glucose => CDP-4-dehydro-3,6-dideoxy-D-glucose. Reaction R03391 or R03392. No gene is listed for this step.
(4) CDP-4-dehydro-3,6-dideoxy-D-glucose => CDP-3,6-dideoxy-D-glucose. Reaction R04265. No gene is listed for this step.
(5) CDP-3,6-dideoxy-D-glucose <=> CDP-3,6-dideoxy-D-mannose (R04266, EC 5.1.3.10). Catalysed by CDP-paratose 2-epimerase: GM3709_1319, GM3709_1323.

Further reactions:
  UDP-glucose => UDP-glucuronate. UDP-glucose + H2O + 2 NAD+ <=> UDP-glucuronate + 2 NADH + 2 H+ (R00286, EC 1.1.1.22). Catalysed by UDPglucose 6-dehydrogenase: GM3709_1209.
  GDP-4-dehydro-6-deoxy-D-mannose => GDP-L-fucose. GDP-L-fucose + NADP+ <=> GDP-4-dehydro-6-deoxy-D-mannose + NADPH + H+ (R05692, EC 1.1.1.271). Catalysed by GDP-L-fucose synthase: GM3709_114, GM3709_1600.
  UDP-N-acetyl-alpha-D-glucosamine <=> UDP-N-acetyl-D-mannosamine (R00420, EC 5.1.3.14). Catalysed by UDP-N-acetylglucosamine 2-epimerase (non-hydrolysing): GM3709_2246.
  N-Acetyl-alpha-D-glucosamine 1-phosphate => UDP-N-acetyl-alpha-D-glucosamine. UTP + N-Acetyl-alpha-D-glucosamine 1-phosphate <=> Diphosphate + UDP-N-acetyl-alpha-D-glucosamine (R00416, EC 2.7.7.23). Catalysed by bifunctional UDP-N-acetylglucosamine pyrophosphorylase / glucosamine-1-phosphate N-acetyltransferase: GM3709_132.

Other genes on the map:
  GM3709_3573: UDP-glucose 4-epimerase [K01784; EC 5.1.3.2]
  GM3709_2114: dTDP-glucose 4,6-dehydratase [K08679; EC 5.1.3.6]

Modules complete in this genome:
  dTDP-L-Rha biosynthesis, Glc-1P => dTDP-L-Rha (M00793)
  GDP-L-Fuc biosynthesis, GDP-Man => GDP-L-Fuc (M01016)
  GDP-DDmanHep biosynthesis, sedoheptulose-7P => GDP-DDmanHep (M01028)
  GDP-D-Rha4N biosynthesis, Fru-6P => GDP-D-Rha4N (M01006)
